# Cardiolipin Biosynthesis CL(i-12:0/i-21:0/i-13:0/a-25:0)[rac] (SMP0529544)

Organism: Mus musculus
Category: Metabolite Pathway / Metabolic

## Summary
Cardiolipin (CL) is an important component of the inner mitochondrial membrane where it constitutes about 20% of the total lipid composition. It is essential for the optimal function of numerous enzymes that are involved in mitochondrial energy metabolism (Wikipedia). Cardiolipin biosynthesis occurs mainly in the mitochondria, but there also exists an alternative synthesis route for CDP-diacylglycerol that takes place in the endoplasmic reticulum. This second route may supplement this pathway. All membrane-localized enzymes are coloured dark green in the image. First, dihydroxyacetone phosphate (or glycerone phosphate) from glycolysis is used by the cytosolic enzyme glycerol-3-phosphate dehydrogenase [NAD(+)] to synthesize sn-glycerol 3-phosphate. Second, the mitochondrial outer membrane enzyme glycerol-3-phosphate acyltransferase esterifies an acyl-group to the sn-1 position of sn-glycerol 3-phosphate to form 1-acyl-sn-glycerol 3-phosphate (lysophosphatidic acid or LPA). Third, the enzyme 1-acyl-sn-glycerol-3-phosphate acyltransferase converts LPA into phosphatidic acid (PA or 1,2-diacyl-sn-glycerol 3-phosphate) by esterifying an acyl-group to the sn-2 position of the glycerol backbone. PA is then transferred to the inner mitochondrial membrane to continue cardiolipin synthesis. Fourth, magnesium-dependent phosphatidate cytidylyltransferase catalyzes the conversion of PA into CDP-diacylglycerol. Fifth, CDP-diacylglycerol--glycerol-3-phosphate 3-phosphatidyltransferase synthesizes phosphatidylglycerophosphate (PGP). Sixth, phosphatidylglycerophosphatase and protein-tyrosine phosphatase dephosphorylates PGP to form phosphatidylglycerol (PG). Last, cardiolipin synthase catalyzes the synthesis of cardiolipin by transferring a phosphatidyl group from a second CDP-diacylglycerol to PG. It requires a divalent metal cation cofactor.

## Reactions among these elements
1. Dihydroxyacetone phosphate + NADH => Glycerol 3-phosphate + NAD; enzyme: Glycerol-3-phosphate dehydrogenase [NAD(+)], cytoplasmic (Gpd1)
2. Isododecanoyl-CoA + Glycerol 3-phosphate => Coenzyme A + LysoPA(i-12:0/0:0); enzyme: Glycerol-3-phosphate acyltransferase
3. LysoPA(i-12:0/0:0) + Isoheneicosanoyl-CoA => PA(i-12:0/i-21:0) + Coenzyme A; enzyme: 1-Acyl-sn-glycerol-3-phosphate acyltransferase epsilon
4. Cytidine triphosphate + PA(i-12:0/i-21:0) => Pyrophosphate + CDP-DG(i-12:0/i-21:0); enzyme: Phosphatidate cytidylyltransferase 2
5. CDP-DG(i-12:0/i-21:0) + Glycerol 3-phosphate => PGP(i-12:0/i-21:0) + Cytidine monophosphate; enzyme: CDP-diacylglycerol--glycerol-3-phosphate 3-phosphatidyltransferase, mitochondrial

## Proteins
Glycerol-3-phosphate dehydrogenase [NAD(+)], cytoplasmic (Gpd1, P13707); Glycerol-3-phosphate dehydrogenase [NAD(+)], cytoplasmic (Gpd1, Q5DTS5); 1-Acyl-sn-glycerol-3-phosphate acyltransferase epsilon (Agpat5, Q9D1E8); 1-acyl-sn-glycerol-3-phosphate acyltransferase epsilon (Agpat5, Q8CGN6); Phosphatidate cytidylyltransferase 2 (Cds2, Q99L43); Phosphatidate cytidylyltransferase 2 (Cds2, Q6NSU1); CDP-diacylglycerol--glycerol-3-phosphate 3-phosphatidyltransferase, mitochondrial (Pgs1, Q8BHF7); CDP-diacylglycerol--glycerol-3-phosphate 3-phosphatidyltransferase, mitochondrial (Pgs1, Q8R4R7); Phosphatidylglycerophosphatase and protein-tyrosine phosphatase 1 (Ptpmt1, Q66GT5); Phosphatidylglycerophosphatase and protein-tyrosine phosphatase 1 (Ptpmt1, Q9D622); Glycerol-3-phosphate acyltransferase; Cardiolipin synthase

## Genes in the diagram
Gpam, Crls1

## Metabolites
CDP-DG(i-12:0/i-21:0); CDP-DG(i-13:0/a-25:0); Coenzyme A; Cytidine monophosphate; Cytidine triphosphate; Dihydroxyacetone phosphate; Glycerol 3-phosphate; Hydrogen Ion; Isododecanoyl-CoA; Isoheneicosanoyl-CoA; LysoPA(i-12:0/0:0); NAD; NADH; PA(i-12:0/i-21:0); PG(16:0/16:0); PGP(i-12:0/i-21:0); Phosphate; Pyrophosphate; Water

## References
PMID 3027100, PMID 3755721, PMID 3015943, PMID 1721057, PMID 16682971, PMID 16141072